One subsystem of Reduced_model_CF_ZeLa_P2_Bio147 (LewisLabUCSD/iCHO3K), a genome-scale metabolic model of an organism or community that the file does not name: 16 reactions and 23 genes.

reaction | equation | compartment | EC | gene rule | PMID
glutamate 5-kinase (m) | l-glutamate(1-) + atp c10h12n5o13p3 => adp c10h12n5o10p2 + l-glutamate 5-phosphate | mitochondrion | 2.7.2.11 | Aldh18a1 | -
glutamate-5-semialdehyde dehydrogenase (m) | proton + nicotinamide adenine dinucleotide phosphate - reduced + l-glutamate 5-phosphate => nicotinamide adenine dinucleotide phosphate + phosphate + l-glutamate 5-semialdehyde | mitochondrion | 1.2.1.41 | Aldh18a1 | -
glycine amidinotransferase (c) | l-argininium(1+) + glycine <=> ornithine + guanidinoacetate | cytosol | 2.1.4.1 | Gatm | -
guanidinoacetate N-methyltransferase (c) | s-adenosyl-l-methionine + guanidinoacetate <=> proton + s-adenosyl-l-homocysteine + creatine cytosol | cytosol | 2.1.1.2 | Gamt | -
Ornithine Decarboxylase | proton + ornithine => co2 + putrescine | cytosol | 4.1.1.17 | Odc1 | -
GapFill-R01920 | s-adenosylmethioninamine + putrescine <=> proton + 5-methylthioadenosine + spermidine | cytosol | 2.5.1.16 | Srm | -
RE1897 | nicotinamide adenine dinucleotide + spermidine <=> proton + nicotinamide adenine dinucleotide - reduced + dehydrospermidine | cytosol | 2.5.1.46 | Dhps | -
dehydrospermidine:N-4-aminobutylidenetransferase | dehydrospermidine <=> 1 3 diaminopropane c3h12n2 + 1-pyrrolinium | cytosol | - | Dhps | -
4-Aminobutanal dehydratase | 4-aminobutanal <=> h2o + 1-pyrrolinium | cytosol | 2.6.1.82 | - | -
spermine synthase | s-adenosylmethioninamine + spermidine => proton + 5-methylthioadenosine + spermine c10h30n4 | cytosol | 2.5.1.16, 2.5.1.22 | Sms or LOC100769680 or LOC100765797 or LOC100769528 | -
HCO3 equilibration reaction | h2o + co2 <=> proton + bicarbonate | cytosol | 4.2.1.1 | Ca2 or Ca3 or Ca1 or Ca13 or Ca4 or Ca7 or Ca12 or Ca14 | -
HCO3 equilibration reaction, mitochondrial | h2o + co2 <=> proton + bicarbonate | mitochondrion | 4.2.1.1 | Ca5a or Ca5b | -
pyrroline-5-carboxylate reductase | 2 proton + nicotinamide adenine dinucleotide - reduced + 1-pyrroline-5-carboxylate => nicotinamide adenine dinucleotide + l-proline | cytosol | 1.5.1.2, 1.5.99.8 | Pycr2 or Pycr3 | -
glutamine-pyruvate aminotransferase | l-glutamine + pyruvate => l-alanine + 2-oxoglutaramate | cytosol | 2.6.1.15 | - | -
glutamine-pyruvate aminotransferase (mitochondrial) | pyruvate + l-glutamine => l-alanine + 2-oxoglutaramate | mitochondrion | 2.6.1.15 | - | -
2-Oxoglutaramate amidohydrolase (mitochondrial) | h2o + 2-oxoglutaramate => ammonium + 2-oxoglutarate | mitochondrion | 3.5.1.111, 3.5.1.3 | Nit2 | -

Genes: Aldh18a1, Gamt, Gatm, Ca2, Ca3, Ca1, Ca13, Ca4, Ca7, Ca12, Ca14, Ca5a, Ca5b, Odc1, Pycr2, Pycr3, Dhps, Srm, Sms, LOC100769680, LOC100765797, LOC100769528, Nit2

Subsystem: UREA CYCLE